AGORA2 Streptococcus oralis Uo5: Drug metabolism
Organism: Streptococcus oralis Uo5
5 reactions and 3 genes.

1. Chloramphenicol Microbiota nitroreduction (CAP_NR)
   Chloramphenicol + H+ + NADPH <=> H2O + NADP+ + Nitrosochloramphenicol  (cytosol)
   Genes: 927666.3.1357.peg

2. Clonazepam Microbiota nitroreduction (CZP_NR)
   Clonazepam + 3 H+ + 3 NADPH <=> 7-Aminoclonazepam + 2 H2O + 3 NADP+  (cytosol)
   Genes: 927666.3.1357.peg

3. Cytidine Deaminase (Gemcitabine) (DFDCYTDD)
   Gemcitabine + H2O + H+ => 2,2-Difluorodeoxyuridine + Ammonium  (cytosol)
   Genes: 927666.3.733.peg

4. B-Galactosidase (Lactulose), Extracellular (GALASE_LACTLe)
   H2O + Lactulose => D-Fructose + D-Galactose  (extracellular space)
   Genes: 927666.3.622_8.peg

5. Nitrazepam Microbiota nitroreduction (NZP_NR)
   3 H+ + 3 NADPH + Nitrazepam, Benzalin, Neozepam <=> 7-Amino Nitrozepam + 2 H2O + 3 NADP+  (cytosol)
   Genes: 927666.3.1357.peg